One subsystem of ModelinRefCondition_gam6p_c (bgoli/cbmpy-dev), a genome-scale metabolic model of an organism or community that the file does not name: 19 reactions.
The model file names no subsystems; reactions are grouped by the subsystem or pathway that their identifiers have in BiGG, VMH, KEGG or MetaCyc, so a group may be only a fragment of its pathway.

1. tyrosine transaminase, EC 2.6.1.1, 2.6.1.5, 2.6.1.57
   2-Oxoglutarate + L-Tyrosine <-> 3-(4-Hydroxyphenyl)pyruvate + L-Glutamate  (cytosol)

2. phenylalanine transaminase, EC 2.6.1.1, 2.6.1.5, 2.6.1.57
   2-Oxoglutarate + L-Phenylalanine <-> L-Glutamate + Phenylpyruvate  (cytosol)

3. shikimate kinase, EC 2.7.1.71
   ATP + Shikimate -> ADP + H+ + Shikimate 5-phosphate  (cytosol)

4. chorismate synthase, EC 4.2.3.5
   5-O-(1-Carboxyvinyl)-3-phosphoshikimate -> Phosphate + chorismate  (cytosol)

5. anthranilate synthase, EC 4.1.3.27
   L-Glutamine + chorismate -> H+ + L-Glutamate + Pyruvate + Anthranilate  (cytosol)

6. anthranilate phosphoribosyltransferase, EC 2.4.2.18
   5-Phospho-alpha-D-ribose 1-diphosphate + Anthranilate -> Diphosphate + N-(5-Phospho-D-ribosyl)anthranilate  (cytosol)

7. phosphoribosylanthranilate isomerase (irreversible), EC 5.3.1.24
   N-(5-Phospho-D-ribosyl)anthranilate -> 1-(2-Carboxyphenylamino)-1-deoxy-D-ribulose 5-phosphate  (cytosol)

8. indole-3-glycerol-phosphate synthase, EC 4.1.1.48
   H+ + 1-(2-Carboxyphenylamino)-1-deoxy-D-ribulose 5-phosphate -> CO2 + H2O + C'-(3-Indolyl)-glycerol 3-phosphate  (cytosol)

9. Tryptophan synthase (indoleglycerol phosphate), EC 4.1.2.8, 4.2.1.20
   C'-(3-Indolyl)-glycerol 3-phosphate -> Glyceraldehyde 3-phosphate + Indole  (cytosol)

10. Tryptophan synthase (indole), EC 4.2.1.122, 4.2.1.20
   Indole + L-Serine <-> L-Tryptophan + H2O  (cytosol)

11. tryptophan synthase (indoleglycerol phosphate), EC 4.2.1.20
   L-Serine + C'-(3-Indolyl)-glycerol 3-phosphate -> H2O + Glyceraldehyde 3-phosphate + L-Tryptophan  (cytosol)

12. chorismate mutase, EC 5.4.99.5
   chorismate -> Prephenate  (cytosol)

13. prephenate dehydratase, EC 4.2.1.51, 4.2.1.91
   H+ + Prephenate -> CO2 + H2O + Phenylpyruvate  (cytosol)

14. prephenate dehydrogenase, EC 1.3.1.12
   NAD+ + Prephenate -> NADH + 3-(4-Hydroxyphenyl)pyruvate + CO2  (cytosol)

15. amidase, EC 3.5.1.4
   H2O + Indole-3-acetamide -> Ammonium + Indole-3-acetate  (cytosol)

16. amidase, EC 3.5.1.11, 3.5.1.4
   H2O + 2-Phenylacetamide -> Ammonium + Phenylacetic acid  (cytosol)

17. 3-deoxy-D-arabino-heptulosonate 7-phosphate synthetase, EC 2.5.1.54
   H2O + D-Erythrose 4-phosphate + Phosphoenolpyruvate -> Phosphate + 2-Dehydro-3-deoxy-D-arabino-heptonate 7-phosphate  (cytosol)

18. 3-dehydroquinate synthase, EC 4.2.3.4
   2-Dehydro-3-deoxy-D-arabino-heptonate 7-phosphate -> Phosphate + 3-Dehydroquinate  (cytosol)

19. 3-dehydroquinate dehydratase, irreversible, EC 4.2.1.10
   3-Dehydroquinate -> H2O + 3-Dehydroshikimate  (cytosol)

Subsystem: Tyrosine, Tryptophan, and Phenylalanine Metabolism